One subsystem of AGORA2 Klebsiella pneumoniae subsp pneumoniae KPNIH20, a genome-scale metabolic model of Klebsiella pneumoniae subsp pneumoniae KPNIH20, version 2.01: 31 reactions and 64 genes.
Reactions are grouped by the subsystem they have in other AGORA2 strains.

1. Deoxyribokinase, EC 2.7.1.15
   ATP + 2-deoxy-D-ribose => 2-deoxy-D-ribose 5-phosphate(2-) + ADP + proton  (cytoplasm)
   Genes: WP_002882537.1 or KPNIH20_RS24500 or WP_002886941.1 or WP_004153884.1 or KPNIH20_RS23185 or KPNIH20_RS12070 or KPNIH20_RS14280

2. 2-Deoxy-D-ribose-5-phosphate acetaldehyde-lyase, EC 4.1.2.4
   2-deoxy-D-ribose 5-phosphate(2-) <=> Acetaldehyde + Glyceraldehyde 3-phosphate  (cytoplasm)
   Genes: KPNIH20_RS20695 or KPNIH20_RS12200

3. Transaldolase, EC 2.2.1.2
   Glyceraldehyde 3-phosphate + Sedoheptulose 7-phosphate <=> D-Erythrose 4-phosphate + D-Fructose 6-phosphate  (cytoplasm)
   Genes: 1128954.3.1387_41.peg or 1128954.3.302_41.peg or 1128954.3.3774_41.peg

4. Sedoheptulose 1,7-bisphosphate D-glyceraldehyde-3-phosphate-lyase, EC 4.1.2.13
   Sedoheptulose 1,7-bisphosphate <=> Dihydroxyacetone phosphate + D-Erythrose 4-phosphate  (cytoplasm)
   Genes: KPNIH20_RS18555 or KPNIH20_RS23180 or KPNIH20_RS27055

5. Transketolase, EC 2.2.1.1
   D-Erythrose 4-phosphate + D-xylulose 5-phosphate(2-) <=> D-Fructose 6-phosphate + Glyceraldehyde 3-phosphate  (cytoplasm)
   Genes: 1128954.3.1795_42.peg or 1128954.3.303_42.peg or 1128954.3.394_43.peg or 1128954.3.395_44.peg or 1128954.3.613_43.peg or 1128954.3.614_44.peg

6. D-xylulose-5-phosphate:thiamin diphosphate glycolaldehydetransferase
   proton + Thiamine diphosphate + D-xylulose 5-phosphate(2-) <=> alpha,beta-Dihydroxyethyl-ThDP + Glyceraldehyde 3-phosphate  (cytoplasm)
   Genes: WP_002891360.1

7. Transketolase, EC 2.2.1.1
   alpha-D-Ribose 5-phosphate + D-xylulose 5-phosphate(2-) <=> Glyceraldehyde 3-phosphate + Sedoheptulose 7-phosphate  (cytoplasm)
   Genes: 1128954.3.1795_42.peg or 1128954.3.303_42.peg or 1128954.3.394_43.peg or 1128954.3.395_44.peg or 1128954.3.613_43.peg or 1128954.3.614_44.peg

8. ATPSedoheptulose 7-phosphate 1-phosphotransferase, EC 2.7.1.11
   ATP + Sedoheptulose 7-phosphate => ADP + proton + Sedoheptulose 1,7-bisphosphate  (cytoplasm)
   Genes: KPNIH20_RS09460 or KPNIH20_RS09310

9. 2-Deoxy-D-Ribose 1-Phosphate 1, 5-Phosphomutase Ec:5.4.2.7
   2-Deoxy-D-ribose 1-phosphate <=> 2-deoxy-D-ribose 5-phosphate(2-)  (cytoplasm)
   Genes: KPNIH20_RS20685 or WP_004151380.1 or KPNIH20_RS10690

10. glucose 6-phosphate dehydrogenase
   D-Glucose 6-phosphate + Nicotinamide adenine dinucleotide phosphate => 6-phospho-D-glucono-1,5-lactone + proton + Nicotinamide adenine dinucleotide phosphate - reduced  (cytoplasm)
   Genes: KPNIH20_RS16445 or WP_002911427.1

11. 6-Phosphogluconolactonase, EC 3.1.1.31
   6-phospho-D-glucono-1,5-lactone + Water => 6-Phospho-D-gluconate + proton  (cytoplasm)
   Genes: 1128954.3.3366_32.peg or 1128954.3.444_32.peg

12. 6-phosphogluconate dehydratase, EC 4.2.1.12
   6-Phospho-D-gluconate => 2-Dehydro-3-deoxy-D-gluconate 6-phosphate + Water  (cytoplasm)
   Genes: 1128954.3.2247_2.peg

13. 2-dehydro-3-deoxy-phosphogluconate aldolase, EC 4.1.2.14
   2-Dehydro-3-deoxy-D-gluconate 6-phosphate => Glyceraldehyde 3-phosphate + Pyruvate  (cytoplasm)

14. Phosphogluconate Dehydrogenase, EC 1.1.1.351, 1.1.1.44
   6-Phospho-D-gluconate + Nicotinamide adenine dinucleotide phosphate => Carbon dioxide + Nicotinamide adenine dinucleotide phosphate - reduced + D-ribulose 5-phosphate(2-)  (cytoplasm)
   Genes: 1128954.3.5455_18.peg

15. Ribulose 5-Phosphate 3-Epimerase, EC 5.1.3.1
   D-ribulose 5-phosphate(2-) <=> D-xylulose 5-phosphate(2-)  (cytoplasm)
   Genes: KPNIH20_RS12210 or KPNIH20_RS09135 or KPNIH20_RS17635 or WP_002920259.1 or WP_004152484.1 or KPNIH20_RS01125

16. Ribose-5-Phosphate Isomerase, EC 5.3.1.6
   alpha-D-Ribose 5-phosphate <=> D-ribulose 5-phosphate(2-)  (cytoplasm)
   Genes: 1128954.3.1803_39.peg

17. Glucose dehydrogenase (ubiquinone-8 as acceptor), periplasmatic
   D-glucose [periplasm] + Water [periplasm] + Ubiquinone-8 [cytoplasm] => D-gluconate [periplasm] + proton [periplasm] + Ubiquinol-8 [cytoplasm]

18. beta-D-Glucose:quinone 1-oxoreductase (menaquinone)
   beta D-glucose + Menaquinone 8 <=> Gluconolactone + Menaquinol 8  (cytoplasm)
   Genes: 1128954.3.3997_17.peg

19. D-Glucono-1,5-lactone lactonohydrolase, EC 3.1.1.17
   Gluconolactone + Water <=> D-gluconate + proton  (cytoplasm)
   Genes: WP_002914112.1

20. gluconate 2-dehydrogenase (acceptor), EC 1.1.99.3
   Flavin adenine dinucleotide oxidized + D-gluconate => 2-Dehydro-D-gluconate + Flavin adenine dinucleotide reduced  (cytoplasm)
   Genes: KPNIH20_RS04215 or KPNIH20_RS04210 or KPNIH20_RS04220

21. D-gluconate:NAPD oxidoreductase, EC 1.1.1.215
   D-gluconate + Nicotinamide adenine dinucleotide phosphate <=> 2-Dehydro-D-gluconate + proton + Nicotinamide adenine dinucleotide phosphate - reduced  (cytoplasm)
   Genes: WP_002908287.1 or WP_002908285.1

22. Gluconate dehydratase, EC 4.2.1.39
   D-gluconate => 2-Dehydro-3-deoxy-D-gluconate + Water  (cytoplasm)
   Genes: WP_002917960.1

23. gluconokinase, EC 2.7.1.12
   ATP + D-gluconate => 6-Phospho-D-gluconate + ADP + proton  (cytoplasm)
   Genes: WP_002920775.1 or KPNIH20_RS17410 or WP_002920775.1 or KPNIH20_RS17410

24. beta-D-Glucose:quinone 1-oxoreductase (ubiquinone), irreversible
   beta D-glucose + Ubiquinone-8 => Gluconolactone + Ubiquinol-8  (cytoplasm)
   Genes: 1128954.3.3997_17.peg

25. ATP:Sedoheptulose 1-Phosphotransferase, EC 2.7.1.3
   Sedoheptulose + ATP <=> Sedoheptulose 1-phosphate + ADP + proton  (cytoplasm)
   Genes: KPNIH20_RS00735

26. Phosphopentomutase, EC 5.4.2.-, 5.4.2.2, 5.4.2.7
   alpha-D-Ribose 1-phosphate <=> alpha-D-Ribose 5-phosphate  (cytoplasm)
   Genes: KPNIH20_RS20685 or WP_004151380.1 or KPNIH20_RS10690

27. Phosphoribosylpyrophosphate Synthetase, EC 2.7.6.1
   ATP + alpha-D-Ribose 5-phosphate <=> AMP + proton + 5-Phospho-alpha-D-ribose 1-diphosphate  (cytoplasm)
   Genes: WP_002910407.1 or KPNIH20_RS12865 or WP_002915217.1

28. Ribokinase, EC 2.7.1.15
   ATP + D-ribose => ADP + proton + alpha-D-Ribose 5-phosphate  (cytoplasm)
   Genes: KPNIH20_RS12070 or KPNIH20_RS23185 or WP_004153884.1 or WP_002886941.1 or KPNIH20_RS14280 or KPNIH20_RS24500 or WP_002882537.1

29. D-Ribulokinase, EC 2.7.1.47
   ATP + D-ribulose => ADP + proton + D-ribulose 5-phosphate(2-)  (cytoplasm)
   Genes: WP_002912697.1 or WP_002888368.1 or KPNIH20_RS20295 or KPNIH20_RS27065 or KPNIH20_RS27045 or WP_004151131.1

30. L-ribulokinase (L-ribulose), EC 2.7.1.16
   ATP + L-Ribulose => ADP + proton + L-Ribulose 5-phosphate  (cytoplasm)
   Genes: WP_002888368.1 or KPNIH20_RS20295 or WP_002912697.1

31. Xylulokinase, EC 2.7.1.17
   ATP + D-xylulose => ADP + proton + D-xylulose 5-phosphate(2-)  (cytoplasm)
   Genes: KPNIH20_RS12195 or KPNIH20_RS27090 or KPNIH20_RS06180 or KPNIH20_RS22730

Genes: KPNIH20_RS04215, KPNIH20_RS04210, KPNIH20_RS04220, WP_002882537.1, KPNIH20_RS24500, WP_002886941.1, WP_004153884.1, KPNIH20_RS23185, KPNIH20_RS12070, KPNIH20_RS14280, KPNIH20_RS20695, KPNIH20_RS12200, 1128954.3.2247_2.peg, KPNIH20_RS18555, KPNIH20_RS23180, KPNIH20_RS27055, WP_002914112.1, KPNIH20_RS16445, WP_002911427.1, WP_002917960.1, WP_002908287.1, WP_002908285.1, 1128954.3.5455_18.peg, WP_002920775.1, KPNIH20_RS17410, 1128954.3.3997_17.peg, KPNIH20_RS00735, KPNIH20_RS09460, KPNIH20_RS09310, 1128954.3.3366_32.peg, 1128954.3.444_32.peg, KPNIH20_RS20685, WP_004151380.1, KPNIH20_RS10690, WP_002910407.1, KPNIH20_RS12865, WP_002915217.1, WP_002912697.1, WP_002888368.1, KPNIH20_RS20295, KPNIH20_RS27065, KPNIH20_RS27045, WP_004151131.1, KPNIH20_RS12210, KPNIH20_RS09135, KPNIH20_RS17635, WP_002920259.1, WP_004152484.1, KPNIH20_RS01125, 1128954.3.1803_39.peg, 1128954.3.1387_41.peg, 1128954.3.302_41.peg, 1128954.3.3774_41.peg, WP_002891360.1, 1128954.3.1795_42.peg, 1128954.3.303_42.peg, 1128954.3.394_43.peg, 1128954.3.395_44.peg, 1128954.3.613_43.peg, 1128954.3.614_44.peg, KPNIH20_RS12195, KPNIH20_RS27090, KPNIH20_RS06180, KPNIH20_RS22730

Subsystem: Pentose phosphate pathway